AGORA 1.03 Prevotella salivae DSM 15606: Alanine and aspartate metabolism
Organism: Prevotella salivae DSM 15606
9 reactions and 13 genes.

- L-alanine + H2O + NAD+ <-> H+ + NADH + Ammonium + pyruvate in the cytosol. Alanine dehydrogenase (EC 1.4.1.1), encoded by 888832.3.peg.1189.
- L-alanine <-> D-alanine in the cytosol. Alanine Racemase (EC 5.1.1.1), encoded by 888832.3.peg.158.
- 2 D-alanine + ATP -> ADP + D-Alanyl-D-alanine + H+ + phosphate in the cytosol. D-alanine--D-alanine ligase (EC 6.3.2.4), encoded by 888832.3.peg.473.
- N(omega)-(L-Arginino)succinate <-> L-argininium(1+) + Fumarate in the cytosol. Argininosuccinate Lyase (EC 4.3.2.1), encoded by 888832.3.peg..
- L-aspartate(1-) + ATP + L-citrulline <-> AMP + N(omega)-(L-Arginino)succinate + H+ + Diphosphate in the cytosol. argininosuccinate synthase, reversible, encoded by 888832.3.peg..
- L-aspartate(1-) + ATP + Ammonium -> AMP + L-asparagine + H+ + Diphosphate in the cytosol. asparagine synthetase (EC 6.3.1.1, 6.3.5.4), encoded by 888832.3.peg.1376.
- L-asparagine + H2O -> L-aspartate(1-) + Ammonium in the cytosol. L-Asparagine Amidohydrolase / Cyanoamino Acid Metabolism / Nitrogen Metabolism Ec:3.5.1.1 Ec:3.5.1.38, encoded by 888832.3.peg.2419.
- L-aspartate(1-) -> Fumarate + Ammonium in the cytosol. L-aspartase (EC 4.3.1.1), encoded by 888832.3.peg.16 or 888832.3.peg.2271 or 888832.3.peg.889.
- 2-Oxoglutarate + L-aspartate(1-) <-> L-glutamate(1-) + Oxaloacetate in the cytosol. Aspartate Transaminase (EC 2.6.1.1), encoded by 888832.3.peg.1795 or 888832.3.peg.238 or 888832.3.peg.2426 or 888832.3.peg.2597.

Genes: 888832.3.peg.473, 888832.3.peg.1189, 888832.3.peg.158, 888832.3.peg., 888832.3.peg.1376, 888832.3.peg.16, 888832.3.peg.2271, 888832.3.peg.889, 888832.3.peg.1795, 888832.3.peg.238, 888832.3.peg.2426, 888832.3.peg.2597, 888832.3.peg.2419